One subsystem of AGORA2 Acinetobacter nosocomialis NIPH 2119, a genome-scale metabolic model of Acinetobacter nosocomialis NIPH 2119, version 2.01: 19 reactions and 16 genes.

reaction | equation | compartment | EC | gene rule | PMID
L-aspartate oxidase | L-aspartate + H2O + O2 => Hydrogen peroxide + Ammonium + Oxaloacetate | cytosol | 1.4.3.16 | F984_RS04900 | -
L-aspartate oxidase | L-aspartate + Fumarate => H+ + Iminoaspartate + Succinate | cytosol | 1.4.3.16 | - | -
quinolinate synthase | Dihydroxyacetone phosphate + Iminoaspartate => 2 H2O + phosphate + quinolinate(2-) | cytosol | 4.1.99.- | F984_RS14915 | -
Nicotinate-Nucleotide Diphosphorylase (Carboxylating) | 2 H+ + 5-Phospho-alpha-D-ribose 1-diphosphate + quinolinate(2-) => CO2 + Nicotinate D-ribonucleotide + Diphosphate | cytosol | 2.4.2.19 | F984_RS18005 | -
Nicotinate-Nucleotide Adenylyltransferase | ATP + H+ + Nicotinate D-ribonucleotide => Deamino-NAD+ + Diphosphate | cytosol | 2.7.7.1, 2.7.7.18 | - | -
NAD synthase (nh3) | ATP + Deamino-NAD+ + Ammonium => AMP + H+ + NAD+ + Diphosphate | cytosol | 6.3.1.5, 6.3.5.1 | F984_RS14120 | -
NAD Synthase (Glutamine-Hydrolysing) | ATP + Deamino-NAD+ + L-glutamine + H2O => AMP + L-glutamate + H+ + NAD+ + Diphosphate | cytosol | 6.3.5.1 | F984_RS14120 | -
Nicotinate-nucleotide dimethylbenzimidazole phosphoribosyltransferase | 5,6-Dimethylbenzimidazole + Nicotinate D-ribonucleotide => N1-(5-Phospho-alpha-D-ribosyl)-5,6-dimethylbenzimidazole + H+ + Nicotinate | cytosol | 2.4.2.21 | F984_RS09955 | -
NAPRTase | H+ + Nicotinate + 5-Phospho-alpha-D-ribose 1-diphosphate => Nicotinate D-ribonucleotide + Diphosphate | cytosol | 2.4.2.11 | F984_RS18855 | -
Nicotinate D-Ribonucleotide Phosphohydrolase | H2O + Nicotinate D-ribonucleotide => Nicotinate D-ribonucleoside + phosphate | cytosol | 3.1.3.-, 3.1.3.5 | F984_RS09255 | -
nucleotide phosphatase | H+ + Nicotinate + alpha-D-Ribose 1-phosphate <=> Nicotinate D-ribonucleoside + phosphate | cytosol | 2.4.2.1 | F984_RS18660 | -
L-aspartate oxidase | L-aspartate + O2 => Hydrogen peroxide + H+ + Iminoaspartate | cytosol | 1.4.3.16 | F984_RS04900 | -
NAD Kinase | ATP + NAD+ => ADP + H+ + NADP+ | cytosol | 2.7.1.23 | F984_RS05985 | -
NAD kinase (dTTP) | dTTP + NAD+ => dTDP + H+ + NADP+ | cytosol | 2.7.1.23 | F984_RS05985 | -
Purine-Nucleoside Phosphorylase | phosphate + N-Ribosylnicotinamide <=> H+ + Nicotinamide + alpha-D-Ribose 1-phosphate | cytosol | 2.4.2.-, 2.4.2.1 | F984_RS18660 | -
Nicotinamide Ribotide (NMN) Synthetase | H+ + Nicotinamide + 5-Phospho-alpha-D-ribose 1-diphosphate => NMN + Diphosphate | cytosol | 2.4.2.12 | F984_RS08955 | -
nicotinamide-nucleotide adenylyltransferase | ATP + H+ + NMN => NAD+ + Diphosphate | cytosol | 2.7.7.1, 2.7.7.18 | F984_RS04800 | -
nicotinamidase | H2O + Nicotinamide => Nicotinate + Ammonium | cytosol | 3.5.1.19 | F984_RS18645 | -
NAD(P) transhydrogenase (B-specific) | NAD+ + NADPH <=> NADH + NADP+ | cytosol | 1.6.1.1 | F984_RS05690 or (F984_RS15370 or F984_RS15375) or F984_RS15365 | -

Subsystem: NAD metabolism